Brevundimonas-naejangsanensis (paromita98/RECONSTRUCTION-OF-GENOME-SCALE-METABOLIC-MODEL): UDP-N-acetylmuramoyl-pentapeptide biosynthesis II (lysine-containing)
Organism: Brevundimonas naejangsanensis
10 reactions and 6 genes.

- L-Glutamate ⇌ D-Glutamate in the cytosol. glutamate racemase (EC 5.1.1.3), no gene assigned.
- ATP + D-Glutamate + UDP-N-acetylmuramoyl-L-alanine → Phosphate + H+ + ADP + UDP-N-acetylmuramoyl-L-alanyl-D-glutamate in the cytosol. UDP-N-acetylmuramoyl-L-alanine:D-glutamate ligase(ADP-forming) (EC 6.3.2.9), encoded by NZ_CP032707_1_378251_376869.
- ATP + L-Lysine + UDP-N-acetylmuramoyl-L-alanyl-D-glutamate → Phosphate + H+ + ADP + UDP-N-acetylmuramoyl-L-alanyl-D-glutamyl-L-lysine in the cytosol. UDP-N-acetylmuramoyl-L-alanyl-D-glutamate:L-lysine gamma-ligase (ADP-forming) (EC 6.3.2.7), no gene assigned.
- ATP + Ala-Ala + UDP-N-acetylmuramoyl-L-alanyl-D-glutamyl-L-lysine → Phosphate + H+ + ADP + UDP-N-acetylmuramoyl-L-alanyl-D-glutamyl-L-lysyl-D-alanyl-D-alanine in the cytosol. UDP-N-acetylmuramoyl-L-alanyl-D-glutamyl-L-lysine:alanyl-D-alanine ligase (ADP-forming) (EC 6.3.2.10), encoded by NZ_CP032707_1_380799_379471.
- Phosphoenolpyruvate + UDP-N-acetylglucosamine → Phosphate + UDP-N-acetylglucosamine enolpyruvate in the cytosol. Phosphoenolpyruvate:UDP-N-acetyl-D-glucosamine 1-carboxyvinyl-transferase (EC 2.5.1.7), encoded by NZ_CP032707_1_2067330_2068610.
- H+ + NADH + UDP-N-acetylglucosamine enolpyruvate → NAD + UDP-MurNAc in the cytosol. UDP-N-acetylmuramate:NADP+ oxidoreductase (EC 1.3.1.98, 1.1.1.158), encoded by NZ_CP032707_1_354805_354098.
- ATP + L-Alanine + UDP-MurNAc → Phosphate + H+ + ADP + UDP-N-acetylmuramoyl-L-alanine in the cytosol. UDP-N-acetylmuramate:L-alanine ligase (ADP-forming) (EC 6.3.2.8), encoded by NZ_CP032707_1_356336_354990.
- H+ + NADPH + UDP-N-acetylglucosamine enolpyruvate → NADP + UDP-MurNAc in the cytosol. UDP-N-acetylmuramate:NADP+ oxidoreductase (EC 1.3.1.98, 1.1.1.158), encoded by NZ_CP032707_1_354805_354098.
- ATP + 2 D-Alanine → Phosphate + H+ + ADP + Ala-Ala in the cytosol. D-AlanineD-Alanine ligase (ADP-forming) (EC 6.3.2.4), encoded by NZ_CP032707_1_353592_352681.
- ATP + Ala-Ala + UDP-N-acetylmuramoyl-L-alanyl-D-gamma-glutamyl-meso-2-6-diaminopimelate → Phosphate + H+ + ADP + UDP-N-acetylmuramoyl-L-alanyl-D-glutamyl-6-carboxy-L-lysyl-D-alanyl- D-alanine in the cytosol. UDP-N-acetylmuramoyl-L-alanyl-D-glutamyl-meso-2,6-diaminoheptanedioate:D-alanyl-D-alanine ligase(ADP-forming) (EC 6.3.2.10), encoded by NZ_CP032707_1_380799_379471.

Genes: NZ_CP032707_1_2067330_2068610, NZ_CP032707_1_353592_352681, NZ_CP032707_1_378251_376869, NZ_CP032707_1_354805_354098, NZ_CP032707_1_356336_354990, NZ_CP032707_1_380799_379471